iYL1228 strain model KP12778: Methylglyoxal Metabolism
Organism: Klebsiella pneumoniae strain KP12778
5 reactions and 8 genes.

- Dihydroxyacetone phosphate → Methylglyoxal + Phosphate in the cytosol. Methylglyoxal synthase (EC 4.2.3.3), encoded by mgsA [KPN_00992].
- H+ + Methylglyoxal + NADPH → Acetol cytosol + NADP+ in the cytosol. Aldose reductase (methylglyoxal) (EC 1.1.1, 1.1.1.-), encoded by yeaE [KPN_01195] or yghZ [KPN_02741] or dkgB [KPN_00221] or dkgA [KPN_03432].
- H+ + Methylglyoxal + NADH → D-Lactaldehyde + NAD+ in the cytosol. D-Lactaldehyde:NAD+ 1-oxidoreductase (EC 1.1.1.78, 1.1.1.79), encoded by gldA [KPN_04241].
- Reduced glutathione + Methylglyoxal → (R)-S-Lactoylglutathione in the cytosol. Lactoylglutathione lyase (EC 4.4.1.5), encoded by gloA [KPN_01990].
- H2O + (R)-S-Lactoylglutathione → Reduced glutathione + H+ + D-Lactate in the cytosol. Hydroxyacylglutathione hydrolase (EC 3.1.2.6), encoded by gloB [KPN_00227].

Genes: yeaE, yghZ, dkgB, dkgA, gloB, gldA, gloA, mgsA